AGORA2 Salmonella enterica subsp enterica serovar Agona str 69 H 06, a genome-scale metabolic model of Salmonella enterica subsp enterica serovar Agona str 69 H 06: subsystems with one or two reactions

Toluene degradation
1. (3S)-3-Hydroxyacyl-CoA:NAD+ oxidoreductase
   (Hydroxymethylphenyl)succinyl-CoA + Nicotinamide adenine dinucleotide ⇌ Benzoylsuccinyl-CoA + proton + Nicotinamide adenine dinucleotide - reduced  (cytosol)
   Genes: SA69_RS27235 or SA69_RS22000
2. 4-Carboxymethyl-4-methylbut-2-en-1,4-olide methylmutase
   4-Methylmuconolactone ⇌ 3-Methylmuconolactone  (cytosol)
   Genes: WP_000098736.1

Carbon fixation pathways in prokaryotes
1. 3-Hydroxypropionyl-CoA hydro-lyase
   3-hydroxypropanoyl-CoA(4-) ⇌ Water + acryloyl-CoA(4-)  (cytosol)
   Genes: (SA69_RS22000 or SA69_RS27235) or (SA69_RS15355 or WP_001069128.1)

alpha-Linolenic acid metabolism
1. 8-[(1R,2R)-3-oxo-2-{(Z)-pent-2-enyl}cyclopentyl]octanoate:NADP+ 4-oxidoreductase
   8-[(1R,2R)-3-Oxo-2-{(Z)-pent-2-enyl}cyclopentyl]octanoate + Nicotinamide adenine dinucleotide phosphate ⇌ 9(S),13(S)-12-Oxo-PDA + proton + Nicotinamide adenine dinucleotide phosphate - reduced  (cytosol)
   Genes: WP_000814346.1

Glycine, serine and threonine metabolism
1. 2-Aminobut-2-enoate aminohydrolase (spontaneous)
   2-Aminobut-2-enoate + Water ⇌ 2-Oxobutanoate + Ammonium  (cytosol)
   Genes: SA69_RS15040

Phosphonate and phosphinate metabolism
1. 2 aminoethylphosphonate pyruvate transaminase, EC 2.6.1.37
   (2-Aminoethyl)phosphonate + Pyruvate → L-alanine + Phosphonoacetaldehyde  (cytosol)
   Genes: SA69_RS26690

Atrazine degradation
1. biuret amidohydrolase
   Biuret + Water ⇌ Allophanate + Ammonium  (cytosol)
   Genes: SA69_RS28625 or WP_000114987.1
2. Biuret amidohydrolase
   Biuret + Water + proton ⇌ Carbon dioxide + Ammonium + Urea  (cytosol)
   Genes: WP_000114987.1 or SA69_RS28625

Transport, extracellular
1. Benzamide diffusion extracellular to periplasm
   Benzamide [extracellular space] ⇌ Benzamide [periplasm]

Benzoate degradation
1. 1,2-dihydrodihydroxybenzoate dehydrogenase, EC 1.3.1.25
   cis-1,2-dihydroxycyclohexa-3,5-diene-1-carboxylate + Nicotinamide adenine dinucleotide → Catechol + Carbon dioxide + proton + Nicotinamide adenine dinucleotide - reduced  (cytosol)
   Genes: WP_001112174.1
2. 4-Carboxy-2-hydroxymuconate semialdehyde Hydrolase
   4-Carboxy-2-hydroxymuconate semialdehyde + Water ⇌ 4-Carboxy-2-oxo-4-pentenoate + Formate + proton  (cytosol)
   Genes: WP_001098923.1 or SA69_RS09425

C5-branched dibasic acid metabolism
1. (3S)-citryl-CoA oxaloacetate-lyase (acetyl-CoA-forming)
   (3S)-Citryl-CoA ⇌ Acetyl-CoA + proton + Oxaloacetate  (cytosol)
   Genes: SA69_RS25390 or WP_000478653.1

Oxidative phosphorylation
1. Cytochrome c peroxidase, EC 1.11.1.5
   2 Ferrocytochrome C + Hydrogen peroxide + 2 proton → 2 Ferricytochrome c + 2 Water  (cytosol)
   Genes: WP_000724476.1
2. Inorganic Diphosphatase, EC 3.6.1.1
   Water + Diphosphate → proton + 2 hydrogenphosphate  (cytosol)
   Genes: (WP_000055079.1 or SA69_RS08790) or WP_001231950.1

Biosynthesis of siderophore group nonribosomal peptides
1. isochorismatase, EC 3.3.2.1
   Water + Isochorismate → 2,3-Dihydro-2,3-dihydroxybenzoate + Pyruvate  (cytosol)
   Genes: SA69_RS27835 or WP_001007164.1
2. 2,3-dihydro-2,3-dihydroxybenzoate dehydrogenase, EC 1.3.1.28
   2,3-Dihydro-2,3-dihydroxybenzoate + Nicotinamide adenine dinucleotide ⇌ 2,3-Dihydroxybenzoate + proton + Nicotinamide adenine dinucleotide - reduced  (cytosol)
   Genes: SA69_RS27830

Nicotine degradation
1. 2,6-dihydroxypseudooxynicotine hydrolase
   2,6-Dihydroxypseudooxynicotine + Water ⇌ 2,6-Dihydroxypyridine + 4-Methylaminobutyrate + proton  (cytosol)
   Genes: WP_001098923.1 or SA69_RS09425
2. 2,3-Dimethylmalate pyruvate-lyase
   2,3-Dimethylmalate ⇌ Propionate + Pyruvate  (cytosol)
   Genes: WP_000640013.1

tRNA Charging
1. glutamyl-tRNA reductase, EC 1.2.1.70
   L-Glutamyl-tRNA(Glu) + proton + Nicotinamide adenine dinucleotide phosphate - reduced → L-Glutamate 1-semialdehyde + Nicotinamide adenine dinucleotide phosphate + tRNA (Glu)  (cytosol)
   Genes: WP_000173208.1 or SA69_RS16065
2. Glutamyl-tRNA synthetase, EC 6.1.1.17
   ATP + L-glutamate + tRNA (Glu) → AMP + L-Glutamyl-tRNA(Glu) + Diphosphate  (cytosol)
   Genes: SA69_RS27110

Inorganic ion metabolism
1. Hg:NADP+ oxidoreductase
   Mercury + Nicotinamide adenine dinucleotide phosphate ⇌ proton + Hg2+ + Nicotinamide adenine dinucleotide phosphate - reduced  (cytosol)
   Genes: SA69_RS09550

Xylene degradation
1. 2-Hydroxy-6-oxo-7-methylocta-2,4-dienoate acylhydrolase
   2-Hydroxy-6-oxo-7-methylocta-2,4-dienoate + Water ⇌ proton + Isobutyrate, 2-Methylpropanoate + 2-Oxopent-4-enoate  (cytosol)
   Genes: WP_001098923.1 or SA69_RS09425
2. 2-hydroxymuconic semi-aldehyde (m-xylene)
   Acetate + proton + 2-Oxopent-4-enoate ⇌ 2-Hydroxy-6-oxo-hept-2,4-dienoate + Water  (cytosol)
   Genes: WP_001098923.1 or SA69_RS09425

Arachidonic acid metabolism
1. Glutathione Peroxidase, EC 1.11.1.9
   5(S)-HPETE(1-) + 2 Reduced glutathione → 5(S)-HETE + Oxidized glutathione + Water  (cytosol)
   Genes: SA69_RS14130 or WP_001181566.1

Histone phosphorylation
1. [Protein]-L-serine epimerase
   Protein serine ⇌ [Protein]-D-serine  (cytosol)
   Genes: SA69_RS21975 or WP_000201803.1
2. ATP:protein-L-histidine N(pi)-phosphotransferase
   ATP + Protein histidine → ADP + proton + Protein N-pros-phosphohistidine  (cytosol)
   Genes: SA69_RS20620 or WP_000095689.1 or SA69_RS22695

Limonene and pinene degradation
1. cis-2-Methyl-5-isopropylhexa-2,5-dienal dehydrogenase
   cis-2-Methyl-5-isopropylhexa-2,5-dienal + Water + Nicotinamide adenine dinucleotide ⇌ cis-2-Methyl-5-isopropylhexa-2,5-dienoic acid + 2 proton + Nicotinamide adenine dinucleotide - reduced  (cytosol)
   Genes: WP_000799940.1 or WP_001289141.1 or SA69_RS11285
2. trans-2-Methyl-5-isopropylhexa-2,5-dienal dehydrogenase
   Water + Nicotinamide adenine dinucleotide + trans-2-Methyl-5-isopropylhexa-2,5-dienal ⇌ 2 proton + Nicotinamide adenine dinucleotide - reduced + trans-2-Methyl-5-isopropylhexa-2,5-dienoic acid  (cytosol)
   Genes: WP_000799940.1 or WP_001289141.1 or SA69_RS11285

Naphthalene degradation
1. Spore photoproduct lyase (EC 4.1.99.-)
   2-Methylnaphthalene + Fumarate → Naphthyl-2-methyl-succinic acid  (cytosol)
   Genes: WP_001076978.1

D-Arginine and D-ornithine metabolism
1. Ornithine racemase
   Ornithine ⇌ D-ornithinium(1+)  (cytosol)
   Genes: SA69_RS27235 or SA69_RS22000

Oxalate metabolism
1. Oxalate:CoA ligase (AMP-forming), EC 6.2.1.8
   ATP + Coenzyme A + proton + oxalate(2-) ⇌ AMP + oxalyl-CoA + Diphosphate  (cytosol)
   Genes: WP_000153653.1 or SA69_RS09455

Cyanoamino acid metabolism
1. (Z)-phenylacetaldehyde-oxime hydro-lyase
   (Z)-Phenylacetaldehyde oxime ⇌ Benzyl cyanide + Water  (cytosol)
   Genes: WP_000197892.1 or SA69_RS14475 or SA69_RS15705

Aminophosphonate metabolism
1. phosphonoacetaldehyde hydrolase, EC 3.11.1.1
   Water + Phosphonoacetaldehyde → Acetaldehyde + hydrogenphosphate  (cytosol)
   Genes: WP_001079739.1 or SA69_RS26695

CoA catabolism
1. (R)-Pantetheine Amidohydrolase, EC 3.5.1.92
   Water + pantetheine → cysteaminium + (R)-Pantothenate  (cytosol)
   Genes: SA69_RS18445 or WP_000368450.1
2. ATP:Pantothenate 4-Phosphotransferase, EC 2.7.1.33
   N-[(R)-pantothenoyl]-L-cysteinate + ATP ⇌ N-((R)-4-Phosphopantothenoyl)-L-cysteine + ADP + proton  (cytosol)
   Genes: SA69_RS13565

Lipoate metabolism
1. RE1944, EC 2.3.1.65
   ATP + Lipoate ⇌ lipoyl-AMP(1-) + Diphosphate  (cytosol)
   Genes: SA69_RS23555 or SA69_RS23560

Phosphatidylinositol phosphate metabolism
1. RE3270C
   Water + 1-phosphatidyl-1D-myo-inositol 3-phosphate(3-) ⇌ 1-phosphatidyl-1D-myo-inositol(1-) + hydrogenphosphate  (cytosol)
   Genes: WP_000106854.1

Carbon fixation in photosynthetic organisms
1. Sedoheptulose 1,7-bisphosphate 1-phosphohydrolase
   Water + Sedoheptulose 1,7-bisphosphate → hydrogenphosphate + Sedoheptulose 7-phosphate  (cytosol)
   Genes: SA69_RS09655

Isoquinoline alkaloid biosynthesis
1. S-Adenosyl-L-methionine:unsaturated-phospholipid methyltransferase
   S-Adenosyl-L-methionine + Phospholipid olefinic fatty acid ⇌ S-Adenosyl-L-homocysteine + proton + Phospholipid methylene fatty acid  (cytosol)
   Genes: SA69_RS22060

Bile acid synthesis
1. Alcohol Dehydrogenase Bile Acid Biosynthesis
   Nicotinamide adenine dinucleotide + 5beta-cholestane-3alpha,7alpha,26-triol ⇌ proton + Nicotinamide adenine dinucleotide - reduced + 3alpha,7alpha-dihydroxy-5beta-cholestan-26-al  (cytosol)
   Genes: WP_000152567.1 or SA69_RS26805 or SA69_RS19240 or WP_000864936.1 or SA69_RS24830